trehalose degradation II (cytosolic) in an organism or community that the file does not name
Subsystem of BU (cumbof/muODE), a genome-scale metabolic model of an organism or community that the file does not name. It holds 40 reactions and 2 genes.

1. alpha,alpha-Trehalose glucohydrolase, EC 3.2.1.28
   H2O + TRHL => 2 D-Glucose  (cytosol)
   Genes: CP102263_1_2963

2. ATP:D-glucose 6-phosphotransferase, EC 2.7.1.1, 2.7.1.2
   D-Glucose + ATP => H+ + ADP + D-glucose-6-phosphate  (cytosol)
   Genes: CP102263_1_436

3. ITP:D-glucose 6-phosphotransferase, EC 2.7.1.1, 2.7.1.2
   D-Glucose + ITP => H+ + D-glucose-6-phosphate + IDP  (cytosol)
   Genes: CP102263_1_436

4. dATP:D-glucose 6-phosphotransferase, EC 2.7.1.1, 2.7.1.2
   D-Glucose + dATP => H+ + D-glucose-6-phosphate + dADP  (cytosol)
   Genes: CP102263_1_436

5. ATP:D-fructose 6-phosphotransferase, EC 2.7.1.1, 2.7.1.2
   ATP + D-Fructose => H+ + ADP + D-fructose-6-phosphate  (cytosol)
   Genes: CP102263_1_436

6. ITP:D-fructose 6-phosphotransferase, EC 2.7.1.1, 2.7.1.2
   D-Fructose + ITP => H+ + IDP + D-fructose-6-phosphate  (cytosol)
   Genes: CP102263_1_436

7. dATP:D-fructose 6-phosphotransferase, EC 2.7.1.1, 2.7.1.2
   D-Fructose + dATP => H+ + D-fructose-6-phosphate + dADP  (cytosol)
   Genes: CP102263_1_436

8. ATP:D-mannose 6-phosphotransferase, EC 2.7.1.1, 2.7.1.2
   ATP + D-Mannose => H+ + ADP + D-mannose-6-phosphate  (cytosol)
   Genes: CP102263_1_436

9. ITP:D-mannose 6-phosphotransferase, EC 2.7.1.1, 2.7.1.2
   ITP + D-Mannose => H+ + IDP + D-mannose-6-phosphate  (cytosol)
   Genes: CP102263_1_436

10. dATP:D-mannose 6-phosphotransferase, EC 2.7.1.1, 2.7.1.2
   dATP + D-Mannose => H+ + D-mannose-6-phosphate + dADP  (cytosol)
   Genes: CP102263_1_436

11. ATP:D-glucosamine 6-phosphotransferase, EC 2.7.1.1, 2.7.1.2
   ATP + GLUM => H+ + ADP + D-Glucosamine phosphate  (cytosol)
   Genes: CP102263_1_436

12. ITP:D-glucosamine 6-phosphotransferase, EC 2.7.1.1, 2.7.1.2
   ITP + GLUM => H+ + IDP + D-Glucosamine phosphate  (cytosol)
   Genes: CP102263_1_436

13. dATP:D-glucosamine 6-phosphotransferase, EC 2.7.1.1, 2.7.1.2
   dATP + GLUM => H+ + D-Glucosamine phosphate + dADP  (cytosol)
   Genes: CP102263_1_436

14. ATP:D-hexose 6-phosphotransferase, EC 2.7.1.1, 2.7.1.2
   ATP + D-Hexose => ADP + D-Hexose 6-phosphate  (cytosol)
   Genes: CP102263_1_436

15. ITP:D-hexose 6-phosphotransferase, EC 2.7.1.1, 2.7.1.2
   ITP + D-Hexose => IDP + D-Hexose 6-phosphate  (cytosol)
   Genes: CP102263_1_436

16. dATP:D-hexose 6-phosphotransferase, EC 2.7.1.1, 2.7.1.2
   dATP + D-Hexose => dADP + D-Hexose 6-phosphate  (cytosol)
   Genes: CP102263_1_436

17. ATP:D-hexose 6-phosphotransferase, EC 2.7.1.1, 2.7.1.2
   ATP + Sorbitol => H+ + ADP + Sorbitol 6-phosphate  (cytosol)
   Genes: CP102263_1_436

18. ITP:D-hexose 6-phosphotransferase, EC 2.7.1.1, 2.7.1.2
   ITP + Sorbitol => H+ + IDP + Sorbitol 6-phosphate  (cytosol)
   Genes: CP102263_1_436

19. dATP:D-hexose 6-phosphotransferase, EC 2.7.1.1, 2.7.1.2
   dATP + Sorbitol => H+ + dADP + Sorbitol 6-phosphate  (cytosol)
   Genes: CP102263_1_436

20. R06103, EC 3.2.1.28
   H2O + TRHL => 2 ALPHA-D-GLUCOSE  (cytosol)
   Genes: CP102263_1_2963

21. ITP:D-glucose 6-phosphotransferase, EC 2.7.1.1, 2.7.1.2
   ITP + ALPHA-D-GLUCOSE => H+ + IDP + 6-O-phosphonato-alpha-D-glucopyranose  (cytosol)
   Genes: CP102263_1_436

22. dATP:D-glucose 6-phosphotransferase, EC 2.7.1.1, 2.7.1.2
   dATP + ALPHA-D-GLUCOSE => H+ + dADP + 6-O-phosphonato-alpha-D-glucopyranose  (cytosol)
   Genes: CP102263_1_436

23. ATP:alpha-D-glucose 6-phosphotransferase, EC 2.7.1.1, 2.7.1.2
   ATP + ALPHA-D-GLUCOSE => H+ + ADP + 6-O-phosphonato-alpha-D-glucopyranose  (cytosol)
   Genes: CP102263_1_436

24. ATP:D-fructose 6-phosphotransferase, EC 2.7.1.1, 2.7.1.2
   ATP + D-Fructose => H+ + ADP + 6-O-phosphonato-beta-D-fructofuranose  (cytosol)
   Genes: CP102263_1_436

25. ITP:D-fructose 6-phosphotransferase, EC 2.7.1.1, 2.7.1.2
   D-Fructose + ITP => H+ + IDP + 6-O-phosphonato-beta-D-fructofuranose  (cytosol)
   Genes: CP102263_1_436

26. dATP:D-fructose 6-phosphotransferase, EC 2.7.1.1, 2.7.1.2
   D-Fructose + dATP => H+ + dADP + 6-O-phosphonato-beta-D-fructofuranose  (cytosol)
   Genes: CP102263_1_436

27. ATP:D-mannose 6-phosphotransferase, EC 2.7.1.1, 2.7.1.2
   ATP + ALPHA-D-MANNOSE => H+ + ADP + D-mannose-6-phosphate  (cytosol)
   Genes: CP102263_1_436

28. ATP:D-mannose 6-phosphotransferase, EC 2.7.1.1, 2.7.1.2
   ATP + beta-D-Mannose => H+ + ADP + D-mannose-6-phosphate  (cytosol)
   Genes: CP102263_1_436

29. ITP:D-mannose 6-phosphotransferase, EC 2.7.1.1, 2.7.1.2
   ITP + ALPHA-D-MANNOSE => H+ + IDP + D-mannose-6-phosphate  (cytosol)
   Genes: CP102263_1_436

30. ITP:D-mannose 6-phosphotransferase, EC 2.7.1.1, 2.7.1.2
   ITP + beta-D-Mannose => H+ + IDP + D-mannose-6-phosphate  (cytosol)
   Genes: CP102263_1_436

31. dATP:D-mannose 6-phosphotransferase, EC 2.7.1.1, 2.7.1.2
   dATP + ALPHA-D-MANNOSE => H+ + D-mannose-6-phosphate + dADP  (cytosol)
   Genes: CP102263_1_436

32. dATP:D-mannose 6-phosphotransferase, EC 2.7.1.1, 2.7.1.2
   dATP + beta-D-Mannose => H+ + D-mannose-6-phosphate + dADP  (cytosol)
   Genes: CP102263_1_436

33. ATP:D-glucosamine 6-phosphotransferase, EC 2.7.1.1, 2.7.1.2
   ATP + beta-D-Glucosamine => H+ + ADP + D-Glucosamine phosphate  (cytosol)
   Genes: CP102263_1_436

34. ITP:D-glucosamine 6-phosphotransferase, EC 2.7.1.1, 2.7.1.2
   ITP + beta-D-Glucosamine => H+ + IDP + D-Glucosamine phosphate  (cytosol)
   Genes: CP102263_1_436

35. dATP:D-glucosamine 6-phosphotransferase, EC 2.7.1.1, 2.7.1.2
   dATP + beta-D-Glucosamine => H+ + D-Glucosamine phosphate + dADP  (cytosol)
   Genes: CP102263_1_436

36. ATP:D-fructose 6-phosphotransferase, EC 2.7.1.1, 2.7.1.2
   ATP + FRUCTOSE => H+ + ADP + 6-O-phosphonato-beta-D-fructofuranose  (cytosol)
   Genes: CP102263_1_436

37. Trehalase, EC 3.2.1.28
   H2O + TRHL => 2 beta-D-Glucose  (cytosol)
   Genes: CP102263_1_2963

38. ATP:beta-D-glucose 6-phosphotransferase, EC 2.7.1.1, 2.7.1.2
   beta-D-Glucose + ATP => H+ + ADP + beta-D-Glucose 6-phosphate  (cytosol)
   Genes: CP102263_1_436

39. ITP:D-glucose 6-phosphotransferase, EC 2.7.1.1, 2.7.1.2
   beta-D-Glucose + ITP => H+ + IDP + beta-D-Glucose 6-phosphate  (cytosol)
   Genes: CP102263_1_436

40. dATP:D-glucose 6-phosphotransferase, EC 2.7.1.1, 2.7.1.2
   beta-D-Glucose + dATP => H+ + dADP + beta-D-Glucose 6-phosphate  (cytosol)
   Genes: CP102263_1_436